Cardiolipin Biosynthesis CL(a-13:0/17:0/i-17:0/i-18:0) (SMP0224348)

Organism: Homo sapiens
Category: Metabolite Pathway / Metabolic

Summary
Cardiolipin (CL) is an important component of the inner mitochondrial membrane where it constitutes about 20% of the total lipid composition. It is essential for the optimal function of numerous enzymes that are involved in mitochondrial energy metabolism (Wikipedia). Cardiolipin biosynthesis occurs mainly in the mitochondria, but there also exists an alternative synthesis route for CDP-diacylglycerol that takes place in the endoplasmic reticulum. This second route may supplement this pathway. All membrane-localized enzymes are coloured dark green in the image. First, dihydroxyacetone phosphate (or glycerone phosphate) from glycolysis is used by the cytosolic enzyme glycerol-3-phosphate dehydrogenase [NAD(+)] to synthesize sn-glycerol 3-phosphate. Second, the mitochondrial outer membrane enzyme glycerol-3-phosphate acyltransferase esterifies an acyl-group to the sn-1 position of sn-glycerol 3-phosphate to form 1-acyl-sn-glycerol 3-phosphate (lysophosphatidic acid or LPA). Third, the enzyme 1-acyl-sn-glycerol-3-phosphate acyltransferase converts LPA into phosphatidic acid (PA or 1,2-diacyl-sn-glycerol 3-phosphate) by esterifying an acyl-group to the sn-2 position of the glycerol backbone. PA is then transferred to the inner mitochondrial membrane to continue cardiolipin synthesis. Fourth, magnesium-dependent phosphatidate cytidylyltransferase catalyzes the conversion of PA into CDP-diacylglycerol. Fifth, CDP-diacylglycerol--glycerol-3-phosphate 3-phosphatidyltransferase synthesizes phosphatidylglycerophosphate (PGP). Sixth, phosphatidylglycerophosphatase and protein-tyrosine phosphatase dephosphorylates PGP to form phosphatidylglycerol (PG). Last, cardiolipin synthase catalyzes the synthesis of cardiolipin by transferring a phosphatidyl group from a second CDP-diacylglycerol to PG. It requires a divalent metal cation cofactor.

Reactions among these elements
1. Dihydroxyacetone phosphate + NADH => Glycerol 3-phosphate + NAD; catalyst: Glycerol-3-phosphate dehydrogenase [NAD(+)], cytoplasmic (GPD1)
2. Anteisotridecanoyl-CoA + Glycerol 3-phosphate => Coenzyme A + LysoPA(a-13:0/0:0); catalyst: Glycerol-3-phosphate acyltransferase (GPAM)

Proteins
Glycerol-3-phosphate dehydrogenase [NAD(+)], cytoplasmic (GPD1, P21695); 1-Acyl-sn-glycerol-3-phosphate acyltransferase epsilon (AGPAT5, Q9NUQ2); Phosphatidate cytidylyltransferase 2 (CDS2, O95674); CDP-diacylglycerol--glycerol-3-phosphate 3-phosphatidyltransferase, mitochondrial (PGS1, Q32NB8); Phosphatidylglycerophosphatase and protein-tyrosine phosphatase 1 (PTPMT1, Q8WUK0); Cardiolipin synthase (CRLS1, Q9UJA2); Glycerol-3-phosphate acyltransferase

Genes in the diagram
GPAM

Metabolites
Anteisotridecanoyl-CoA; CDP-DG(i-17:0/i-18:0); Coenzyme A; Cytidine monophosphate; Cytidine triphosphate; Dihydroxyacetone phosphate; Glycerol 3-phosphate; Heptadecanoyl-CoA; Hydrogen Ion; LysoPA(a-13:0/0:0); NAD; NADH; PG(16:0/16:0); Phosphate; Pyrophosphate; Water

References
PMID 16678169, PMID 21173190, PMID 22409430, PMID 16460752, PMID 24549054, PMID 7772607, PMID 14702039, PMID 17974005